A KEGG organism pathway
Organism: Pseudomonas putida GB-1 (Prokaryotes > Bacteria > other Gammaproteobacteria > Pseudomonas)
Derived from the reference map by orthology, which does not show that the pathway is active here.

Reaction sequence 1 (genes listed for only part of it):
1. Palmitoyl-CoA => trans-Hexadec-2-enoyl-CoA. Palmitoyl-CoA + FAD <=> trans-Hexadec-2-enoyl-CoA + FADH2 (R01279, EC 1.3.8.7, 1.3.99.-). Catalysed by acyl-CoA dehydrogenase: PputGB1_2082, PputGB1_2181; acyl-CoA dehydrogenase: PputGB1_1468.
2. trans-Hexadec-2-enoyl-CoA <=> (S)-3-Hydroxyhexadecanoyl-CoA. (S)-3-Hydroxyhexadecanoyl-CoA <=> trans-Hexadec-2-enoyl-CoA + H2O (R04738, EC 4.2.1.17). Catalysed by enoyl-CoA hydratase: PputGB1_2612, PputGB1_1843; 3-hydroxyacyl-CoA dehydrogenase / enoyl-CoA hydratase / 3-hydroxybutyryl-CoA epimerase / enoyl-CoA isomerase: PputGB1_1676.
3. (S)-3-Hydroxyhexadecanoyl-CoA <=> 3-Oxopalmitoyl-CoA. (S)-3-Hydroxyhexadecanoyl-CoA + NAD+ <=> 3-Oxopalmitoyl-CoA + NADH + H+ (R04737, EC 1.1.1.35). Catalysed by 3-hydroxyacyl-CoA dehydrogenase / enoyl-CoA hydratase / 3-hydroxybutyryl-CoA epimerase / enoyl-CoA isomerase: PputGB1_1676.
4. 3-Oxopalmitoyl-CoA <=> Tetradecanoyl-CoA + Acetyl-CoA. Tetradecanoyl-CoA + Acetyl-CoA <=> CoA + 3-Oxopalmitoyl-CoA (R03991, EC 2.3.1.16). Catalysed by acetyl-CoA acyltransferase: PputGB1_1677.
5. Tetradecanoyl-CoA => trans-Tetradec-2-enoyl-CoA. Tetradecanoyl-CoA + FAD <=> trans-Tetradec-2-enoyl-CoA + FADH2 (R03990, EC 1.3.8.7, 1.3.99.-). Catalysed by acyl-CoA dehydrogenase: PputGB1_2082, PputGB1_2181; acyl-CoA dehydrogenase: PputGB1_1468.
6. trans-Tetradec-2-enoyl-CoA <=> (S)-3-Hydroxytetradecanoyl-CoA. (S)-3-Hydroxytetradecanoyl-CoA <=> trans-Tetradec-2-enoyl-CoA + H2O (R04740, EC 4.2.1.17). Catalysed by enoyl-CoA hydratase: PputGB1_2612, PputGB1_1843; 3-hydroxyacyl-CoA dehydrogenase / enoyl-CoA hydratase / 3-hydroxybutyryl-CoA epimerase / enoyl-CoA isomerase: PputGB1_1676.
7. (S)-3-Hydroxytetradecanoyl-CoA <=> 3-Oxotetradecanoyl-CoA. (S)-3-Hydroxytetradecanoyl-CoA + NAD+ <=> 3-Oxotetradecanoyl-CoA + NADH (R04739, EC 1.1.1.35). Catalysed by 3-hydroxyacyl-CoA dehydrogenase / enoyl-CoA hydratase / 3-hydroxybutyryl-CoA epimerase / enoyl-CoA isomerase: PputGB1_1676.
8. 3-Oxotetradecanoyl-CoA <=> Lauroyl-CoA + Acetyl-CoA. Lauroyl-CoA + Acetyl-CoA <=> CoA + 3-Oxotetradecanoyl-CoA (R03858, EC 2.3.1.16). Catalysed by acetyl-CoA acyltransferase: PputGB1_1677.
9. Lauroyl-CoA => 2-trans-Dodecenoyl-CoA. Lauroyl-CoA + FAD <=> 2-trans-Dodecenoyl-CoA + FADH2 (R03857, EC 1.3.8.7, 1.3.99.-). Catalysed by acyl-CoA dehydrogenase: PputGB1_2082, PputGB1_2181; acyl-CoA dehydrogenase: PputGB1_1468.
10. 2-trans-Dodecenoyl-CoA <=> (S)-3-Hydroxydodecanoyl-CoA. (S)-3-Hydroxydodecanoyl-CoA <=> 2-trans-Dodecenoyl-CoA + H2O (R04170, EC 4.2.1.17). Catalysed by enoyl-CoA hydratase: PputGB1_2612, PputGB1_1843; 3-hydroxyacyl-CoA dehydrogenase / enoyl-CoA hydratase / 3-hydroxybutyryl-CoA epimerase / enoyl-CoA isomerase: PputGB1_1676.
11. (S)-3-Hydroxydodecanoyl-CoA <=> 3-Oxododecanoyl-CoA. (S)-3-Hydroxydodecanoyl-CoA + NAD+ <=> 3-Oxododecanoyl-CoA + NADH + H+ (R04741, EC 1.1.1.35). Catalysed by 3-hydroxyacyl-CoA dehydrogenase / enoyl-CoA hydratase / 3-hydroxybutyryl-CoA epimerase / enoyl-CoA isomerase: PputGB1_1676.
12. 3-Oxododecanoyl-CoA <=> Decanoyl-CoA + Acetyl-CoA. Decanoyl-CoA + Acetyl-CoA <=> CoA + 3-Oxododecanoyl-CoA (R04742, EC 2.3.1.16). Catalysed by acetyl-CoA acyltransferase: PputGB1_1677.
13. Decanoyl-CoA => trans-Dec-2-enoyl-CoA. Decanoyl-CoA + FAD <=> trans-Dec-2-enoyl-CoA + FADH2 (R04754, EC 1.3.8.7, 1.3.99.-). Catalysed by acyl-CoA dehydrogenase: PputGB1_2082, PputGB1_2181; acyl-CoA dehydrogenase: PputGB1_1468.
14. trans-Dec-2-enoyl-CoA <=> (S)-Hydroxydecanoyl-CoA. (S)-Hydroxydecanoyl-CoA <=> trans-Dec-2-enoyl-CoA + H2O (R04744, EC 4.2.1.17). Catalysed by enoyl-CoA hydratase: PputGB1_2612, PputGB1_1843; 3-hydroxyacyl-CoA dehydrogenase / enoyl-CoA hydratase / 3-hydroxybutyryl-CoA epimerase / enoyl-CoA isomerase: PputGB1_1676.
15. (S)-Hydroxydecanoyl-CoA <=> 3-Oxodecanoyl-CoA. Reaction R04743. No gene is listed for this step.
16. 3-Oxodecanoyl-CoA <=> Octanoyl-CoA + Acetyl-CoA. Octanoyl-CoA + Acetyl-CoA <=> CoA + 3-Oxodecanoyl-CoA (R03778, EC 2.3.1.16). Catalysed by acetyl-CoA acyltransferase: PputGB1_1677.
17. Octanoyl-CoA => trans-Oct-2-enoyl-CoA. Octanoyl-CoA + FAD <=> trans-Oct-2-enoyl-CoA + FADH2 (R03777, EC 1.3.8.7, 1.3.99.-). Catalysed by acyl-CoA dehydrogenase: PputGB1_2082, PputGB1_2181; acyl-CoA dehydrogenase: PputGB1_1468.
18. trans-Oct-2-enoyl-CoA <=> (S)-3-Hydroxyoctanoyl-CoA. (S)-3-Hydroxyoctanoyl-CoA <=> trans-Oct-2-enoyl-CoA + H2O (R04746, EC 4.2.1.17). Catalysed by enoyl-CoA hydratase: PputGB1_2612, PputGB1_1843; 3-hydroxyacyl-CoA dehydrogenase / enoyl-CoA hydratase / 3-hydroxybutyryl-CoA epimerase / enoyl-CoA isomerase: PputGB1_1676.
19. (S)-3-Hydroxyoctanoyl-CoA <=> 3-Oxooctanoyl-CoA. (S)-3-Hydroxyoctanoyl-CoA + NAD+ <=> 3-Oxooctanoyl-CoA + NADH + H+ (R04745, EC 1.1.1.35). Catalysed by 3-hydroxyacyl-CoA dehydrogenase / enoyl-CoA hydratase / 3-hydroxybutyryl-CoA epimerase / enoyl-CoA isomerase: PputGB1_1676.
20. 3-Oxooctanoyl-CoA <=> Hexanoyl-CoA + Acetyl-CoA. Hexanoyl-CoA + Acetyl-CoA <=> CoA + 3-Oxooctanoyl-CoA (R04747, EC 2.3.1.16). Catalysed by acetyl-CoA acyltransferase: PputGB1_1677.
21. Hexanoyl-CoA => trans-Hex-2-enoyl-CoA. Hexanoyl-CoA + FAD <=> trans-Hex-2-enoyl-CoA + FADH2 (R04751, EC 1.3.8.1, 1.3.8.7, 1.3.99.-). Catalysed by butyryl-CoA dehydrogenase: PputGB1_1842; acyl-CoA dehydrogenase: PputGB1_2082, PputGB1_2181; acyl-CoA dehydrogenase: PputGB1_1468.
22. trans-Hex-2-enoyl-CoA <=> (S)-Hydroxyhexanoyl-CoA. (S)-Hydroxyhexanoyl-CoA <=> trans-Hex-2-enoyl-CoA + H2O (R04749, EC 4.2.1.17). Catalysed by enoyl-CoA hydratase: PputGB1_2612, PputGB1_1843; 3-hydroxyacyl-CoA dehydrogenase / enoyl-CoA hydratase / 3-hydroxybutyryl-CoA epimerase / enoyl-CoA isomerase: PputGB1_1676.
23. (S)-Hydroxyhexanoyl-CoA <=> 3-Oxohexanoyl-CoA. (S)-Hydroxyhexanoyl-CoA + NAD+ <=> 3-Oxohexanoyl-CoA + NADH + H+ (R04748, EC 1.1.1.35). Catalysed by 3-hydroxyacyl-CoA dehydrogenase / enoyl-CoA hydratase / 3-hydroxybutyryl-CoA epimerase / enoyl-CoA isomerase: PputGB1_1676.
24. 3-Oxohexanoyl-CoA <=> Butanoyl-CoA + Acetyl-CoA. Acetyl-CoA + Butanoyl-CoA <=> CoA + 3-Oxohexanoyl-CoA (R01177, EC 2.3.1.16, 2.3.1.9). Catalysed by acetyl-CoA C-acetyltransferase: PputGB1_0627, PputGB1_1841, PputGB1_2149, PputGB1_4629; acetyl-CoA acyltransferase: PputGB1_1677.
25. Butanoyl-CoA => Crotonoyl-CoA. Butanoyl-CoA + FAD <=> FADH2 + Crotonoyl-CoA (R01175, EC 1.3.8.1, 1.3.8.7, 1.3.99.-). Catalysed by butyryl-CoA dehydrogenase: PputGB1_1842; acyl-CoA dehydrogenase: PputGB1_2082, PputGB1_2181; acyl-CoA dehydrogenase: PputGB1_1468.
26. Crotonoyl-CoA <=> (S)-3-Hydroxybutanoyl-CoA. (S)-3-Hydroxybutanoyl-CoA <=> Crotonoyl-CoA + H2O (R03026, EC 4.2.1.17). Catalysed by enoyl-CoA hydratase: PputGB1_2612, PputGB1_1843; 3-hydroxyacyl-CoA dehydrogenase / enoyl-CoA hydratase / 3-hydroxybutyryl-CoA epimerase / enoyl-CoA isomerase: PputGB1_1676.
27. (S)-3-Hydroxybutanoyl-CoA <=> Acetoacetyl-CoA. (S)-3-Hydroxybutanoyl-CoA + NAD+ <=> Acetoacetyl-CoA + NADH + H+ (R01975, EC 1.1.1.35). Catalysed by 3-hydroxyacyl-CoA dehydrogenase / enoyl-CoA hydratase / 3-hydroxybutyryl-CoA epimerase / enoyl-CoA isomerase: PputGB1_1676.
28. Acetoacetyl-CoA <=> Acetyl-CoA. 2 Acetyl-CoA <=> CoA + Acetoacetyl-CoA (R00238, EC 2.3.1.16, 2.3.1.9). Catalysed by acetyl-CoA C-acetyltransferase: PputGB1_0627, PputGB1_1841, PputGB1_2149, PputGB1_4629; acetyl-CoA acyltransferase: PputGB1_1677.

Further reactions:
  Hexadecanoic acid <=> Palmitoyl-CoA. ATP + Hexadecanoic acid + CoA <=> AMP + Palmitoyl-CoA + Diphosphate (R01280, EC 6.2.1.3). Catalysed by long-chain-fatty-acid---CoA ligase: PputGB1_4057, PputGB1_4056.
  (S)-3-Hydroxybutanoyl-CoA <=> (R)-3-Hydroxybutanoyl-CoA (R03276, EC 5.1.2.3). Catalysed by 3-hydroxyacyl-CoA dehydrogenase / enoyl-CoA hydratase / 3-hydroxybutyryl-CoA epimerase / enoyl-CoA isomerase: PputGB1_1676.
  Glutaryl-CoA => Crotonoyl-CoA. Glutaryl-CoA + FAD <=> FADH2 + Crotonoyl-CoA + CO2 (R02487, EC 1.3.8.6). Catalysed by glutaryl-CoA dehydrogenase: PputGB1_0175.
  cis,cis-3,6-Dodecadienoyl-CoA <=> trans,cis-Lauro-2,6-dienoyl-CoA (R04756, EC 5.3.3.8). Catalysed by 3-hydroxyacyl-CoA dehydrogenase / enoyl-CoA hydratase / 3-hydroxybutyryl-CoA epimerase / enoyl-CoA isomerase: PputGB1_1676.
  Primary alcohol <=> Aldehyde. Primary alcohol + NAD+ <=> Aldehyde + NADH + H+ (R00623, EC 1.1.1.1). Catalysed by S-(hydroxymethyl)glutathione dehydrogenase / alcohol dehydrogenase: PputGB1_1170; alcohol dehydrogenase, propanol-preferring: PputGB1_3554.
  Aldehyde <=> Fatty acid. Aldehyde + NAD+ + H2O <=> Fatty acid + NADH + H+ (R00631, EC 1.2.1.3). Catalysed by aldehyde dehydrogenase (NAD+): PputGB1_2186.
  Oxidized rubredoxin => Reduced rubredoxin. 2 Reduced rubredoxin + NAD+ + H+ <=> 2 Oxidized rubredoxin + NADH (R02000, EC 1.18.1.1). Catalysed by rubredoxin---NAD+ reductase: PputGB1_5362.

This pathway is Fatty acid degradation - Pseudomonas putida GB-1.
KEGG pathway ppg00071
Class: Metabolism > Lipid metabolism

Modules complete in this genome:
  beta-Oxidation, acyl-CoA synthesis (M00086)
  beta-Oxidation (M00087)
